mut-ms (babakml/FBA_perturbation): Glycerophospholipid metabolism
Organism: an organism or community that the file does not name
7 reactions and 5 genes.
The model file names no subsystems; reactions are grouped by the subsystem or pathway that their identifiers have in BiGG, VMH, KEGG or MetaCyc, so a group may be only a fragment of its pathway.

reaction | equation | compartment | EC | gene rule | PMID
GPDDA5: Glycerophosphodiester phosphodiesterase (Glycerophosphoinositol) | H2O + Sn-Glycero-3-phospho-1-inositol → Glycerol 3-phosphate + Myo-Inositol + H+ | cytosol | 3.1.4.46 | EF0779 or EF1904 or EF2163 | -
G3PO: glycerol 3-phosphate oxidase | Glycerol 3-phosphate + O2 → Dihydroxyacetone phosphate + Hydrogen peroxide | cytosol | 1.1.3.21 | EF1928 | -
G3PD1: glycerol-3-phosphate dehydrogenase (NAD) | Glycerol 3-phosphate + Nicotinamide adenine dinucleotide ⇌ H+ + Dihydroxyacetone phosphate + Nicotinamide adenine dinucleotide - reduced | cytosol | 1.1.1.94 | EF1747 | -
GPDDA4: Glycerophosphodiester phosphodiesterase (Glycerophosphoglycerol) | H2O + Glycerophosphoglycerol → Glycerol 3-phosphate + H+ + Glycerol | cytosol | 3.1.4.46 | EF0779 or EF1904 or EF2163 | -
GPDDA3: Glycerophosphodiester phosphodiesterase (Glycerophosphoserine) | H2O + Glycerophosphoserine → Glycerol 3-phosphate + L-Serine + H+ | cytosol | 3.1.4.46 | EF0779 or EF1904 or EF2163 | -
GPDDA2: Glycerophosphodiester phosphodiesterase (Glycerophosphoethanolamine) | H2O + Sn-Glycero-3-phosphoethanolamine → Ethanolamine + H+ + Glycerol 3-phosphate | cytosol | 3.1.4.46 | EF0779 or EF1904 or EF2163 | -
GPDDA1: Glycerophosphodiester phosphodiesterase (sn-Glycero-3-phosphocholine) | H2O + Sn-Glycero-3-phosphocholine → Glycerol 3-phosphate + Choline + H+ | cytosol | 3.1.4.46 | EF0779 or EF1904 or EF2163 | -

Genes: EF1928, EF0779, EF1904, EF2163, EF1747